One subsystem of v4.1.2 (Halion1/dFBA-Y.lipo), a genome-scale metabolic model of Yarrowia lipolytica: 11 reactions and 12 genes.

1. acetyl-CoA carboxylase, reaction, EC 6.3.4.14
   acetyl-CoA + ATP + bicarbonate → ADP + H+ + malonyl-CoA + phosphate  (cytoplasm)
   Genes: YALI0E30591g and YALI0C11407g
   Note: Reaction included due to orthology and bidirectional BLAST with S. cerevisiae gene, added by getModelFromHomology

2. adenosylmethionine-8-amino-7-oxononanoate transaminase, EC 2.6.1.62
   S-adenosyl-L-methionine + 8-amino-7-oxononanoate ⇌ 7,8-diaminononanoate + S-adenosyl-4-methylthio-2-oxobutanoate  (cytoplasm)
   Genes: YALI0A08734g or YALI0C05709g
   Note: Reaction curated in iYali4.0

3. dethiobiotin synthase, EC 6.3.3.3
   ATP + CO2 + 7,8-diaminononanoate ⇌ ADP + dethiobiotin + 3 H+ + phosphate  (cytoplasm)
   Genes: YALIUNK1
   Note: Reaction curated in iYali4.0

4. biotin synthase, EC 2.8.1.6
   dethiobiotin + polysulphur ⇌ biotin + 2 H+  (cytoplasm)
   Genes: YALI0D15400g
   Note: Reaction included due to orthology and bidirectional BLAST with S. cerevisiae gene, added by getModelFromHomology

5. biotin-[acetyl-CoA-carboxylase] ligase, EC 6.3.4.-, 6.3.4.10, 6.3.4.11, 6.3.4.15, 6.3.4.9
   ATP + biotin + H+ → biotinyl-5'-AMP + diphosphate  (cytoplasm)
   Genes: YALI0E30591g
   Evidence: PMID 9688262
   Note: Reaction included due to orthology and bidirectional BLAST with S. cerevisiae gene, added by getModelFromHomology

6. B-ketoacyl-ACP synthase (acetoacetyl-ACP), EC 2.3.1.41
   acetyl-ACP + carboxyacetyl-ACP + H+ → CO2 + ACP1 + acetoacetyl-ACP  (mitochondrion)
   Genes: (YALI0F30679g and YALI0D14850g) or (YALI0F30679g and YALI0D24629g)
   Evidence: PMID 8412701
   Note: Reaction included due to orthology and bidirectional BLAST with S. cerevisiae gene, added by getModelFromHomology, manual curated grRules

7. 3-oxoacyl-ACP reductase (3-hydroxybutanoyl-ACP), EC 1.1.1.100
   H+ + NADPH + acetoacetyl-ACP → NADP(+) + 3-hydroxybutanoyl-ACP  (mitochondrion)
   Genes: YALI0C19965g or YALI0D05929g or YALI0F29975g
   Evidence: PMID 9388293
   Note: Reaction included due to orthology with S. cerevisiae gene, added by getModelFromHomology

8. B-ketoacyl-ACP synthase (3-oxo-hexanoyl-ACP), EC 2.3.1.41
   carboxyacetyl-ACP + H+ + butanoyl-ACP → CO2 + ACP1 + 3-oxo-hexanoyl-ACP  (mitochondrion)
   Genes: (YALI0F30679g and YALI0D14850g) or (YALI0F30679g and YALI0D24629g)
   Evidence: PMID 8412701
   Note: Reaction included due to orthology and bidirectional BLAST with S. cerevisiae gene, added by getModelFromHomology, manual curated grRules

9. 3-oxoacyl-ACP reductase (3-hydroxyhexanoyl-ACP), EC 1.1.1.100
   H+ + NADPH + 3-oxo-hexanoyl-ACP → NADP(+) + 3-hydroxyhexanoyl-ACP  (mitochondrion)
   Genes: YALI0C19965g or YALI0D05929g or YALI0F29975g
   Evidence: PMID 9388293
   Note: Reaction included due to orthology with S. cerevisiae gene, added by getModelFromHomology

10. B-ketoacyl-ACP synthase (3-oxo-octanoyl-ACP), EC 2.3.1.41
   carboxyacetyl-ACP + H+ + hexanoyl-ACP → CO2 + ACP1 + 3-oxo-octanoyl-ACP  (mitochondrion)
   Genes: (YALI0F30679g and YALI0D14850g) or (YALI0F30679g and YALI0D24629g)
   Evidence: PMID 8412701
   Note: Reaction included due to orthology and bidirectional BLAST with S. cerevisiae gene, added by getModelFromHomology, manual curated grRules

11. 3-oxoacyl-ACP reductase (3-hydroxyoctanoyl-ACP), EC 1.1.1.100
   H+ + NADPH + 3-oxo-octanoyl-ACP → NADP(+) + 3-hydroxyoctanoyl-ACP  (mitochondrion)
   Genes: YALI0C19965g or YALI0D05929g or YALI0F29975g
   Evidence: PMID 9388293
   Note: Reaction included due to orthology with S. cerevisiae gene, added by getModelFromHomology

Genes: YALI0E30591g, YALI0C11407g, YALI0A08734g, YALI0C05709g, YALI0D15400g, YALIUNK1, YALI0F30679g, YALI0D14850g, YALI0D24629g, YALI0C19965g, YALI0D05929g, YALI0F29975g

Subsystem: Biotin metabolism